iNovo (GLBRC/iNovo): Purine metabolism
Organism: an organism or community that the file does not name
35 reactions and 32 genes.
The model file names no subsystems; reactions are grouped by the subsystem or pathway that their identifiers have in BiGG, VMH, KEGG or MetaCyc, so a group may be only a fragment of its pathway.

1. ATP:GDP phosphotransferase
   ATP + GDP ⇌ ADP + GTP  (cytosol)
   Genes: Saro_0432 or Saro_0894

2. ATP:GTP 3'-diphosphotransferase
   ATP + GTP ⇌ Adenosine 5'-monophosphate + Guanosine 3'-diphosphate 5'-triphosphate  (cytosol)
   Genes: Saro_2533

3. AMP phosphoribohydrolase
   Adenosine 5'-monophosphate + H2O → Adenine + D-Ribose 5-phosphate  (cytosol)
   Genes: Saro_0559

4. AMP:diphosphate phospho-D-ribosyltransferase
   Adenosine 5'-monophosphate + Diphosphate ⇌ Adenine + -Phospho-alpha-D-ribose 1-diphosphate  (cytosol)
   Genes: Saro_0675

5. 5-phosphoribosylamine:diphosphate phospho-alpha-D-ribosyltransferase (glutamate-amidating)
   L-glutamine + -Phospho-alpha-D-ribose 1-diphosphate + H2O → 5-Phosphoribosylamine + Diphosphate + L-glutamate  (cytosol)
   Genes: Saro_1763

6. 5-Phospho-D-ribosylamine:glycine ligase (ADP-forming)
   ATP + 5-Phosphoribosylamine + Glycine → ADP + Orthophosphate + 5'-Phosphoribosylglycinamide  (cytosol)
   Genes: Saro_0172

7. 10-formyltetrahydrofolate:5'-phosphoribosylglycinamide formyltransferase
   10-Formyltetrahydrofolate + 5'-Phosphoribosylglycinamide → Tetrahydrofolate + 5'-Phosphoribosyl-N-formylglycinamide  (cytosol)
   Genes: Saro_0898

8. 5'-Phosphoribosylformylglycinamide:L-glutamine amido-ligase (ADP-forming)
   ATP + 5'-Phosphoribosyl-N-formylglycinamide + L-glutamine + H2O → ADP + Orthophosphate + 2-(Formamido)-N1-(5'-phosphoribosyl)acetamidine + L-glutamate  (cytosol)
   Genes: Saro_1032 or Saro_1033 or Saro_2256

9. 2-(Formamido)-N1-(5-phosphoribosyl)acetamidine cyclo-ligase (ADP-forming)
   ATP + 2-(Formamido)-N1-(5'-phosphoribosyl)acetamidine → ADP + Orthophosphate + Aminoimidazole ribotide  (cytosol)
   Genes: Saro_0899

10. 5-amino-1-(5-phospho-D-ribosyl)imidazole:carbon-dioxide ligase (ADP-forming)
   ATP + Aminoimidazole ribotide + Bicarbonate + H+ → ADP + Orthophosphate + 5-Carboxyamino-1-(5-phospho-D-ribosyl)imidazole  (cytosol)
   Genes: Saro_3263

11. 5-carboxyamino-1-(5-phospho-D-ribosyl)imidazole carboxymutase
   5-Carboxyamino-1-(5-phospho-D-ribosyl)imidazole ⇌ 1-(5-Phospho-D-ribosyl)-5-amino-4-imidazolecarboxylate  (cytosol)
   Genes: Saro_3264

12. 1-(5-Phosphoribosyl)-5-amino-4-carboxyimidazole:L-aspartate ligase (ADP-forming)
   ATP + 1-(5-Phospho-D-ribosyl)-5-amino-4-imidazolecarboxylate + L-Aspartate ⇌ ADP + Orthophosphate + 1-(5'-Phosphoribosyl)-5-amino-4-(N-succinocarboxamide)-imidazole  (cytosol)
   Genes: Saro_1041

13. 1-(5'-Phosphoribosyl)-5-amino-4-(N-succinocarboxamide)-imidazole AMP-lyase
   1-(5'-Phosphoribosyl)-5-amino-4-(N-succinocarboxamide)-imidazole ⇌ Fumarate + 1-(5'-Phosphoribosyl)-5-amino-4-imidazolecarboxamide  (cytosol)
   Genes: Saro_1309

14. 1-(5'-Phosphoribosyl)-5-amino-4-imidazolecarboxamide:pyrophosphate phosphoribosyltransferase
   1-(5'-Phosphoribosyl)-5-amino-4-imidazolecarboxamide + Diphosphate ⇌ 5-Amino-4-imidazolecarboxyamide + -Phospho-alpha-D-ribose 1-diphosphate  (cytosol)
   Genes: Saro_0675

15. 10-Formyltetrahydrofolate:5'-phosphoribosyl-5-amino-4-imidazolecarboxamide formyltransferase
   10-Formyltetrahydrofolate + 1-(5'-Phosphoribosyl)-5-amino-4-imidazolecarboxamide → Tetrahydrofolate + 1-(5'-Phosphoribosyl)-5-formamido-4-imidazolecarboxamide  (cytosol)
   Genes: Saro_0106

16. IMP 1,2-hydrolase (decyclizing)
   IMP + H2O ⇌ 1-(5'-Phosphoribosyl)-5-formamido-4-imidazolecarboxamide  (cytosol)
   Genes: Saro_0106

17. adenosine:phosphate alpha-D-ribosyltransferase
   Adenosine + Orthophosphate ⇌ Adenine + alpha-D-Ribose 1-phosphate  (cytosol)
   Genes: unknown gene

18. adenosine 5'-monophosphate phosphohydrolase
   Adenosine 5'-monophosphate + H2O → Adenosine + Orthophosphate  (cytosol)
   Genes: Saro_1413

19. guanosine 3'-diphosphate 5'-triphosphate 5'-phosphohydrolase
   Guanosine 3'-diphosphate 5'-triphosphate + H2O ⇌ Guanosine 3',5'-bis(diphosphate) + Orthophosphate  (cytosol)
   Genes: Saro_0473

20. ATP:sulfate adenylyltransferase
   ATP + Sulfate → Diphosphate + Adenylyl sulfate  (cytosol)
   Genes: Saro_3252 and Saro_3253

21. ATP:adenylylsulfate 3'-phosphotransferase
   ATP + Adenylyl sulfate → ADP + 3'-Phosphoadenylyl sulfate  (cytosol)
   Genes: Saro_3253

22. IMP:NAD+ oxidoreductase
   IMP + NAD+ + H2O → XMP + NADH + H+  (cytosol)
   Genes: Saro_1752

23. Xanthosine-5'-phosphate:ammonia ligase (AMP-forming)
   ATP + XMP + Ammonia → Adenosine 5'-monophosphate + Diphosphate + GMP  (cytosol)
   Genes: Saro_0550 or Saro_2606 or Saro_2974

24. ATP:GMP phosphotransferase
   ATP + GMP ⇌ ADP + GDP  (cytosol)
   Genes: Saro_1003

25. IMP:L-aspartate ligase (GDP-forming)
   GTP + IMP + L-Aspartate → GDP + Orthophosphate + Adenylosuccinic acid  (cytosol)
   Genes: Saro_2683

26. N6-(1,2-dicarboxyethyl)AMP AMP-lyase (fumarate-forming)
   Adenylosuccinic acid → Fumarate + Adenosine 5'-monophosphate  (cytosol)
   Genes: Saro_1309

27. ATP:dAMP phosphotransferase
   ATP + dAMP ⇌ ADP + dADP  (cytosol)
   Genes: Saro_1270

28. ATP:dADP phosphotransferase
   ATP + dADP ⇌ ADP + dATP  (cytosol)
   Genes: Saro_1933 or Saro_0894 or Saro_0432

29. dGTP triphosphohydrolase
   dGTP + H2O → Deoxyguanosine + Triphosphate  (cytosol)
   Genes: Saro_1848

30. 2'-deoxyguanosine 5'-monophosphate phosphohydrolase
   dGMP + H2O ⇌ Deoxyguanosine + Orthophosphate  (cytosol)
   Genes: Saro_0559

31. dGTP:pyruvate 2-O-phosphotransferase
   dGTP + Pyruvate ⇌ dGDP + Phosphoenolpyruvate  (cytosol)
   Genes: Saro_0894 or Saro_0432

32. ATP:dGMP phosphotransferase
   ATP + dGMP ⇌ ADP + dGDP  (cytosol)
   Genes: Saro_1003

33. 2'-Deoxyadenosine 5'-diphosphate:oxidized-thioredoxin 2'-oxidoreductase
   Thioredoxin + ADP → H2O + Thioredoxin disulfide + dADP  (cytosol)
   Genes: Saro_0271 or Saro_0274

34. 2'-Deoxyguanosine 5'-diphosphate:oxidized-thioredoxin 2'-oxidoreductase
   GDP + Thioredoxin → dGDP + Thioredoxin disulfide + H2O  (cytosol)
   Genes: Saro_0271 or Saro_0274

35. 2'-deoxyadenosine 5'-monophosphate phosphohydrolase
   dAMP + H2O ⇌ Deoxyadenosine + Orthophosphate  (cytosol)
   Genes: Saro_0559

Genes: Saro_0559, Saro_1413, Saro_0675, Saro_0432, Saro_0894, Saro_1003, Saro_2533, Saro_3253, Saro_3252, Saro_1763, Saro_1309, Saro_0106, Saro_1752, Saro_2683, Saro_1933, Saro_0550, Saro_2606, Saro_2974, Saro_1270, Saro_1848, Saro_0271, Saro_0274, Saro_0473, Saro_0172, Saro_0899, Saro_0898, Saro_1032, Saro_1033, Saro_2256, Saro_1041, Saro_3263, Saro_3264